Result_M_acetivorans_iMB745 (ankueken/SCC): Arginine and proline metabolism
Organism: Methanosarcina acetivorans C2A
19 reactions and 14 genes.
The model file names no subsystems; reactions are grouped by the subsystem or pathway that their identifiers have in BiGG, VMH, KEGG or MetaCyc, so a group may be only a fragment of its pathway.

1. Carbamoyl-phosphate synthase (glutamine-hydrolysing) (CBPS), EC 6.3.5.5
   2 ATP C10H12N5O13P3 + gln-L + H2O + Bicarbonate => 2 ADP C10H12N5O10P2 + Carbamoyl phosphate + glu-L + 2 H+ + Phosphate  (cytosol)
   Genes: carB and carA

2. Ornithine carbamoyltransferase (OCBT), EC 2.1.3.3
   Carbamoyl phosphate + Ornithine => citr-L + H+ + Phosphate  (cytosol)
   Genes: argF

3. Argininosuccinate synthase (ARGSS), EC 6.3.4.5
   asp-L + ATP C10H12N5O13P3 + citr-L => AMP C10H12N5O7P + N(omega)-(L-Arginino)succinate + H+ + Diphosphate  (cytosol)
   Genes: MA_RS11125

4. Argininosuccinate lyase (ARGSL), EC 4.3.2.1
   N(omega)-(L-Arginino)succinate => arg-L + Fumarate  (cytosol)
   Genes: argH

5. Argininosuccinate lyase (ARGSL_rev), EC 4.3.2.1
   arg-L + Fumarate => N(omega)-(L-Arginino)succinate  (cytosol)
   Genes: argH

6. Ornithine carbamoyltransferase (OCBT_rev), EC 2.1.3.3
   citr-L + H+ + Phosphate => Carbamoyl phosphate + Ornithine  (cytosol)
   Genes: argF

7. Ornithine cyclodeaminase (ORNCD), EC 4.3.1.12
   Ornithine => Ammonium + pro-L  (cytosol)
   Genes: ala

8. Pyrroline-5-carboxylate reductase(nadh) (P5CRx), EC 1.5.1.2, 1.5.99.8
   NAD+ + pro-L => 1-Pyrroline-5-carboxylate + 2 H+ + NADH  (cytosol)
   Genes: pylD or proC

9. Pyrroline-5-carboxylate reductase(nadh) (P5CRx_rev), EC 1.5.1.2, 1.5.99.8
   1-Pyrroline-5-carboxylate + 2 H+ + NADH => NAD+ + pro-L  (cytosol)
   Genes: pylD or proC

10. Ornithine Decarboxylase (ORNDC), EC 4.1.1.17
   H+ + Ornithine => CO2 + Putrescine  (cytosol)
   Genes: MA_RS14275

11. Acetylornithine transaminase (ACOTA), EC 2.6.1.11
   N-Acetyl-L-glutamate 5-semialdehyde + glu-L => N2-Acetyl-L-ornithine + 2-Oxoglutarate  (cytosol)
   Genes: MA_RS00620

12. Acetylornithine transaminase (ACOTA_rev), EC 2.6.1.11
   N2-Acetyl-L-ornithine + 2-Oxoglutarate => N-Acetyl-L-glutamate 5-semialdehyde + glu-L  (cytosol)
   Genes: MA_RS00620

13. N-acetyl-g-glutamyl-phosphate reductase (AGPR_rev), EC 1.2.1.38
   N-Acetyl-L-glutamate 5-semialdehyde + NADP+ + Phosphate => N-Acetyl-L-glutamyl 5-phosphate + H+ + NADPH  (cytosol)
   Genes: argC

14. Acetylglutamate kinase (ACGK_rev), EC 2.7.2.8
   N-Acetyl-L-glutamyl 5-phosphate + ADP C10H12N5O10P2 => N-Acetyl-L-glutamate + ATP C10H12N5O13P3  (cytosol)
   Genes: argB

15. Acetylglutamate kinase (ACGK), EC 2.7.2.8
   N-Acetyl-L-glutamate + ATP C10H12N5O13P3 => N-Acetyl-L-glutamyl 5-phosphate + ADP C10H12N5O10P2  (cytosol)
   Genes: argB

16. N-acetyl-g-glutamyl-phosphate reductase (AGPR), EC 1.2.1.38
   N-Acetyl-L-glutamyl 5-phosphate + H+ + NADPH => N-Acetyl-L-glutamate 5-semialdehyde + NADP+ + Phosphate  (cytosol)
   Genes: argC

17. Glutamate 5-kinase (GLU5K), EC 2.7.2.11
   ATP C10H12N5O13P3 + glu-L => ADP C10H12N5O10P2 + L-Glutamate 5-phosphate  (cytosol)
   Genes: proB

18. Glutamate 5 semialdehyde dehydrogenase (G5SD2), EC 1.2.1.41
   L-Glutamate 5-phosphate + H+ + NADH => L-Glutamate 5-semialdehyde + NAD+ + Phosphate  (cytosol)
   Genes: MA_RS21395

19. Glutamate 5-kinase (GLU5K_rev), EC 2.7.2.11
   ADP C10H12N5O10P2 + L-Glutamate 5-phosphate => ATP C10H12N5O13P3 + glu-L  (cytosol)
   Genes: proB

Genes: argB, MA_RS00620, argC, argH, MA_RS11125, carB, carA, MA_RS21395, proB, argF, ala, MA_RS14275, pylD, proC